Anaplerotic Reactions in Leuconostoc pseudomesenteroides PS12
Subsystem of EMBL GEMs Leuconostoc pseudomesenteroides PS12, a genome-scale metabolic model of Leuconostoc pseudomesenteroides PS12. It holds 4 reactions and 5 genes.
The model file names no subsystems; reactions are grouped by the subsystem or pathway that their identifiers have in BiGG, VMH, KEGG or MetaCyc, so a group may be only a fragment of its pathway.

1. Malic enzyme (NAD), EC 1.1.1.39
   L-Malate + NAD+ → CO2 + NADH + Pyruvate  (cytosol)
   Genes: WP_004915364.1 or WP_036067699.1

2. Malic enzyme (NADP), EC 1.1.1.40
   L-Malate + NADP+ → CO2 + NADPH + Pyruvate  (cytosol)
   Genes: WP_004915364.1

3. Inorganic diphosphatase, EC 3.6.1.1
   H2O + Diphosphate → H+ + 2 Phosphate  (cytosol)
   Genes: WP_004910881.1 or WP_004912863.1 or WP_004915667.1

4. Inorganic triphosphatase, EC 3.6.1.25
   H2O + Inorganic triphosphate → H+ + Phosphate + Diphosphate  (cytosol)
   Genes: WP_004912863.1 or WP_004915667.1

Genes: WP_004915364.1, WP_036067699.1, WP_004910881.1, WP_004912863.1, WP_004915667.1